A KEGG organism pathway
Organism: Actinomyces oris (Prokaryotes > Bacteria > Actinomycetota > Actinomyces) (part 4 of 5)
Genes are placed on KEGG's reference pathway by orthology. The organism may not use every step.

Further reactions:
* O-Phospho-L-homoserine <=> L-Threonine. O-Phospho-L-homoserine + H2O <=> L-Threonine + Orthophosphate (R01466, EC 4.2.3.1). Catalysed by threonine synthase: AXE84_05070.
* L-Serine <=> Pyruvate. L-Serine <=> Pyruvate + Ammonia (R00220, EC 4.3.1.17, 4.3.1.19). Catalysed by L-serine dehydratase: AXE84_04815; threonine dehydratase: AXE84_06650, AXE84_06785.
* L-Glutamate + L-Cysteine <=> gamma-L-Glutamyl-L-cysteine. ATP + L-Glutamate + L-Cysteine <=> ADP + Orthophosphate + gamma-L-Glutamyl-L-cysteine (R00894, EC 6.3.2.2). Catalysed by glutamate---cysteine ligase / carboxylate-amine ligase: AXE84_01855.
* UDP-2-acetamido-3-amino-2,3-dideoxy-alpha-D-glucuronate <=> UDP-2,3-diacetamido-2,3-dideoxy-alpha-D-glucuronate. Acetyl-CoA + UDP-2-acetamido-3-amino-2,3-dideoxy-alpha-D-glucuronate <=> CoA + UDP-2,3-diacetamido-2,3-dideoxy-alpha-D-glucuronate (R10100, EC 2.3.1.201). Catalysed by UDP-2-acetamido-3-amino-2,3-dideoxy-glucuronate N-acetyltransferase: AXE84_07670.
* Decaprenol phosphate + UDP-N-acetyl-D-glucosamine <=> GlcNAc-pyrophosphoryldecaprenol. UDP-N-acetyl-D-glucosamine + Decaprenol phosphate <=> UMP + GlcNAc-pyrophosphoryldecaprenol (R12075, EC 2.7.8.35). Catalysed by UDP-GlcNAc:undecaprenyl-phosphate/decaprenyl-phosphate GlcNAc-1-phosphate transferase: AXE84_00790, AXE84_01490.
* GlcNAc-pyrophosphoryldecaprenol + dTDP-L-rhamnose <=> Rhamnosyl-N-acetyl-glucosaminyl-decaprenyl diphosphate. dTDP-L-rhamnose + GlcNAc-pyrophosphoryldecaprenol <=> dTDP + Rhamnosyl-N-acetyl-glucosaminyl-decaprenyl diphosphate (R12077, EC 2.4.1.289). Catalysed by N-acetylglucosaminyl-diphospho-decaprenol L-rhamnosyltransferase: AXE84_07655, AXE84_07810.
* S-Adenosyl-L-methionine <=> S-Adenosyl-L-homocysteine. S-Adenosyl-L-methionine + DNA cytosine <=> S-Adenosyl-L-homocysteine + 5-Methylcytosine in DNA (R04858, EC 2.1.1.37). Catalysed by DNA (cytosine-5)-methyltransferase 1: AXE84_05635.
* 1D-myo-Inositol 3-phosphate <=> myo-Inositol. 1D-myo-Inositol 3-phosphate + H2O <=> myo-Inositol + Orthophosphate (R01187, EC 3.1.3.25). Catalysed by myo-inositol-1(or 4)-monophosphatase: AXE84_05290, AXE84_10310.
* L-Arginine <=> Guanidinoacetate. L-Arginine + Glycine <=> L-Ornithine + Guanidinoacetate (R00565, EC 2.1.4.1). Catalysed by glycine amidinotransferase: AXE84_10915.
* 1-Acyl-sn-glycerol 3-phosphate <=> Phosphatidate. Phosphatidate + CoA <=> 1-Acyl-sn-glycerol 3-phosphate + Acyl-CoA (R02241, EC 2.3.1.51). Catalysed by 1-acyl-sn-glycerol-3-phosphate acyltransferase: AXE84_09785, AXE84_11825.
* (S)-1-Pyrroline-5-carboxylate <=> L-Proline. L-Proline + NAD+ <=> (S)-1-Pyrroline-5-carboxylate + NADH + H+ (R01248, EC 1.5.1.2). Catalysed by pyrroline-5-carboxylate reductase: AXE84_09045.
* L-Arogenate <=> L-Phenylalanine. L-Arogenate <=> L-Phenylalanine + H2O + CO2 (R00691, EC 4.2.1.51). Catalysed by prephenate dehydratase: AXE84_04265.
* Betaine aldehyde <=> Betaine. Betaine aldehyde + NAD+ + H2O <=> Betaine + NADH + 2 H+ (R02565, EC 1.2.1.8). Catalysed by betaine-aldehyde dehydrogenase: AXE84_02540.
* Betaine aldehyde <=> Betaine. Betaine aldehyde + NADP+ + H2O <=> Betaine + NADPH + 2 H+ (R02566, EC 1.2.1.8). Catalysed by betaine-aldehyde dehydrogenase: AXE84_02540.
* Nitrate <=> Nitrite. Nitrate + Hydroquinone <=> Nitrite + Quinone + H2O (R09497, EC 1.7.5.1). Catalysed by nitrate reductase / nitrite oxidoreductase, alpha subunit: AXE84_08180; nitrate reductase / nitrite oxidoreductase, beta subunit: narY; nitrate reductase gamma subunit: AXE84_08165.
* Hexadecanoic acid <=> Palmitoyl-CoA. ATP + Hexadecanoic acid + CoA <=> AMP + Palmitoyl-CoA + Diphosphate (R01280, EC 6.2.1.3). Catalysed by long-chain-fatty-acid---CoA ligase: AXE84_08915, AXE84_08920, AXE84_09535, AXE84_09540.
* Ubiquinone + NADH + H+ => Ubiquinol + NAD+. Ubiquinone + NADH + H+ + 4 H+ <=> Ubiquinol + NAD+ + 4 H+ (R11945, EC 7.1.1.2). Catalysed by NADH-quinone oxidoreductase subunit A: AXE84_07415; NADH-quinone oxidoreductase subunit B: AXE84_07420; NADH-quinone oxidoreductase subunit C: AXE84_07425; NADH-quinone oxidoreductase subunit D: AXE84_07430; NADH-quinone oxidoreductase subunit E: AXE84_07435; NADH-quinone oxidoreductase subunit F: AXE84_07440; NADH-quinone oxidoreductase subunit G: AXE84_07445; NADH-quinone oxidoreductase subunit H: AXE84_07450; NADH-quinone oxidoreductase subunit I: AXE84_07455; NADH-quinone oxidoreductase subunit J: AXE84_07460; NADH-quinone oxidoreductase subunit K: AXE84_07465; NADH-quinone oxidoreductase subunit L: AXE84_07470; NADH-quinone oxidoreductase subunit M: AXE84_07475; NADH-quinone oxidoreductase subunit N: AXE84_07480.
* D-Ribose 5-phosphate <=> 5-Phospho-alpha-D-ribose 1-diphosphate. ATP + D-Ribose 5-phosphate <=> AMP + 5-Phospho-alpha-D-ribose 1-diphosphate (R01049, EC 2.7.6.1). Catalysed by ribose-phosphate pyrophosphokinase: AXE84_06490.
* D-Ribose 5-phosphate + D-Glyceraldehyde 3-phosphate + L-Glutamine <=> Pyridoxal phosphate. D-Ribose 5-phosphate + D-Glyceraldehyde 3-phosphate + L-Glutamine <=> Pyridoxal phosphate + L-Glutamate + 3 H2O + Orthophosphate (R10089, EC 4.3.3.6). Catalysed by pyridoxal 5'-phosphate synthase pdxS subunit: AXE84_10580; pyridoxal 5'-phosphate synthase pdxT subunit: AXE84_10590.
* 2-Oxoadipate <=> Glutaryl-CoA. 2-Oxoadipate + CoA + NAD+ <=> Glutaryl-CoA + CO2 + NADH + H+ (R01933, EC 1.2.1.-). Catalysed by dihydrolipoyl dehydrogenase: AXE84_10455.
* Malonyl-[acyl-carrier protein] + Hexadecanoyl-[acp] <=> 3-Oxostearoyl-[acp]. Hexadecanoyl-[acp] + Malonyl-[acyl-carrier protein] <=> 3-Oxostearoyl-[acp] + Acyl-carrier protein + CO2 (R07762, EC 2.3.1.179, 2.3.1.-). Catalysed by 3-oxoacyl-[acyl-carrier-protein] synthase II: AXE84_10265; fatty acid synthase, bacteria type: AXE84_10965.
* 3-Oxostearoyl-[acp] <=> (3R)-3-Hydroxyoctadecanoyl-[acyl-carrier protein]. 3-Oxostearoyl-[acp] + NADPH + H+ <=> (3R)-3-Hydroxyoctadecanoyl-[acyl-carrier protein] + NADP+ (R07763, EC 1.1.1.100, 2.3.1.-). Catalysed by 3-oxoacyl-[acyl-carrier protein] reductase: AXE84_03815, AXE84_11915; fatty acid synthase, bacteria type: AXE84_10965.
* (3R)-3-Hydroxyoctadecanoyl-[acyl-carrier protein] <=> (2E)-Octadecenoyl-[acp]. (3R)-3-Hydroxyoctadecanoyl-[acyl-carrier protein] <=> (2E)-Octadecenoyl-[acp] + H2O (R07764, EC 2.3.1.-). Catalysed by fatty acid synthase, bacteria type: AXE84_10965.
* (2E)-Octadecenoyl-[acp] <=> Octadecanoyl-[acyl-carrier protein]. (2E)-Octadecenoyl-[acp] + NADH + H+ <=> Octadecanoyl-[acyl-carrier protein] + NAD+ (R07765, EC 2.3.1.-). Catalysed by fatty acid synthase, bacteria type: AXE84_10965.
* CoA <=> Acyl-carrier protein. CoA + Apo-[acyl-carrier protein] <=> Adenosine 3',5'-bisphosphate + Acyl-carrier protein (R01625, EC 2.7.8.7). Catalysed by holo-[acyl-carrier protein] synthase: AXE84_01930, AXE84_10970.
* Hexadecanoyl-[acp] <=> Palmitoyl-CoA. Hexadecanoyl-[acp] + CoA <=> Palmitoyl-CoA + Acyl-carrier protein (R10700, EC 2.3.1.-). Catalysed by fatty acid synthase, bacteria type: AXE84_10965.
* 3-Oxopropanoate <=> beta-Alanine. beta-Alanine + 2-Oxoglutarate <=> 3-Oxopropanoate + L-Glutamate (R00908, EC 2.6.1.19). Catalysed by 4-aminobutyrate aminotransferase / (S)-3-amino-2-methylpropionate transaminase / 5-aminovalerate transaminase: AXE84_02550.
* Propanoyl-CoA <=> Propanoyl phosphate. Propanoyl-CoA + Orthophosphate <=> Propanoyl phosphate + CoA (R00921, EC 2.3.1.8). Catalysed by phosphate acetyltransferase: AXE84_01725.
* Fumarate <=> L-Aspartate. L-Aspartate <=> Fumarate + Ammonia (R00490, EC 4.3.1.1). Catalysed by aspartate ammonia-lyase: aspA (AXE84_10280).
* L-Glutamate <=> L-Glutamine. L-Glutamine + H2O <=> L-Glutamate + Ammonia (R00256, EC 3.5.1.2, 6.3.5.5). Catalysed by carbamoyl-phosphate synthase large subunit: carB; carbamoyl-phosphate synthase small subunit: AXE84_10855; phosphoribosylformylglycinamidine synthase subunit PurQ / glutaminase: AXE84_03155.
* L-Glutamate <=> D-Glutamate (R00260, EC 5.1.1.3). Catalysed by glutamate racemase: AXE84_00590.
* L-Glutamate <=> (S)-1-Pyrroline-5-carboxylate. (S)-1-Pyrroline-5-carboxylate + NAD+ + 2 H2O <=> L-Glutamate + NADH + H+ (R00707, EC 1.2.1.88). Catalysed by RHH-type transcriptional regulator, proline utilization regulon repressor / proline dehydrogenase / delta 1-pyrroline-5-carboxylate dehydrogenase: AXE84_11995.
* 2-Oxoglutarate <=> L-Glutamate. L-Glutamate + NAD+ + H2O <=> 2-Oxoglutarate + Ammonia + NADH + H+ (R00243, EC 1.4.1.3). Catalysed by glutamate dehydrogenase (NAD(P)+): AXE84_02555.
* (4R)-4-Hydroxy-2-oxoglutarate <=> L-erythro-4-Hydroxyglutamate. L-erythro-4-Hydroxyglutamate + 2-Oxoglutarate <=> (4R)-4-Hydroxy-2-oxoglutarate + L-Glutamate (R05052, EC 2.6.1.1). Catalysed by aspartate aminotransferase: AXE84_02305.
* L-erythro-4-Hydroxyglutamate <=> L-1-Pyrroline-3-hydroxy-5-carboxylate. L-1-Pyrroline-3-hydroxy-5-carboxylate + NAD+ + 2 H2O <=> L-erythro-4-Hydroxyglutamate + NADH + H+ (R04444, EC 1.2.1.88). Catalysed by RHH-type transcriptional regulator, proline utilization regulon repressor / proline dehydrogenase / delta 1-pyrroline-5-carboxylate dehydrogenase: AXE84_11995.
* L-erythro-4-Hydroxyglutamate <=> L-1-Pyrroline-3-hydroxy-5-carboxylate. L-1-Pyrroline-3-hydroxy-5-carboxylate + NADP+ + 2 H2O <=> L-erythro-4-Hydroxyglutamate + NADPH + H+ (R04445, EC 1.2.1.88). Catalysed by RHH-type transcriptional regulator, proline utilization regulon repressor / proline dehydrogenase / delta 1-pyrroline-5-carboxylate dehydrogenase: AXE84_11995.
* L-erythro-4-Hydroxyglutamate <=> L-4-Hydroxyglutamate semialdehyde. L-erythro-4-Hydroxyglutamate + NADH + H+ <=> L-4-Hydroxyglutamate semialdehyde + NAD+ + H2O (R05051, EC 1.2.1.88). Catalysed by RHH-type transcriptional regulator, proline utilization regulon repressor / proline dehydrogenase / delta 1-pyrroline-5-carboxylate dehydrogenase: AXE84_11995.
* Pyridoxine <=> Pyridoxine phosphate. ATP + Pyridoxine <=> ADP + Pyridoxine phosphate (R01909, EC 2.7.1.35). Catalysed by pyridoxine kinase: AXE84_04840.
* Ammonia <=> Carbamoyl phosphate. ATP + Ammonia + HCO3- <=> ADP + Carbamoyl phosphate + H2O (R00150, EC 2.7.2.2). Catalysed by carbamate kinase: AXE84_10920.
* Pyruvate <=> (S)-Lactate. (S)-Lactate + 2 Ferricytochrome c <=> Pyruvate + 2 Ferrocytochrome c + 2 H+ (R00196, EC 1.1.2.3). Catalysed by L-lactate dehydrogenase (cytochrome): AXE84_02500.
* Acetyl phosphate <=> Acetate. Acetyl phosphate + H2O <=> Acetate + Orthophosphate (R00317, EC 3.6.1.7). Catalysed by acylphosphatase: AXE84_01285.
* Pyruvate <=> Acetyl-CoA. Pyruvate + CoA + NAD+ <=> Acetyl-CoA + CO2 + NADH + H+ (R00209, EC 1.2.1.104). Catalysed by pyruvate dehydrogenase E1 component: AXE84_10290; dihydrolipoyl dehydrogenase: AXE84_10455; pyruvate dehydrogenase E2 component (dihydrolipoyllysine-residue acetyltransferase): AXE84_10450.
* Pyruvate <=> Acetyl-CoA. Acetyl-CoA + Formate <=> CoA + Pyruvate (R00212, EC 2.3.1.54). Catalysed by formate C-acetyltransferase: AXE84_10485.
* Pyruvate <=> (S)-Lactate. (S)-Lactate + NAD+ <=> Pyruvate + NADH + H+ (R00703, EC 1.1.1.27). Catalysed by L-lactate dehydrogenase: AXE84_00270.
* Pyruvate <=> L-Cysteine. L-Cysteine + H2O <=> Hydrogen sulfide + Pyruvate + Ammonia (R00782, EC 4.4.1.13). Catalysed by cysteine-S-conjugate beta-lyase: AXE84_04555.
* L-Cystine <=> Thiocysteine. L-Cystine + H2O <=> Pyruvate + Ammonia + Thiocysteine (R02408, EC 4.4.1.13). Catalysed by cysteine-S-conjugate beta-lyase: AXE84_04555.
* L-Cysteate <=> 3-Sulfopyruvate. L-Cysteate + 2-Oxoglutarate <=> 3-Sulfopyruvate + L-Glutamate (R02433, EC 2.6.1.1). Catalysed by aspartate aminotransferase: AXE84_02305.
* D-Alanine <=> D-Alanyl-D-alanine. ATP + 2 D-Alanine <=> ADP + Orthophosphate + D-Alanyl-D-alanine (R01150, EC 6.3.2.4). Catalysed by D-alanine-D-alanine ligase: AXE84_00215, AXE84_05060.
* 3-Sulfinylpyruvate <=> 3-Sulfino-L-alanine. 3-Sulfino-L-alanine + 2-Oxoglutarate <=> 3-Sulfinylpyruvate + L-Glutamate (R02619, EC 2.6.1.1). Catalysed by aspartate aminotransferase: AXE84_02305.
* L-Cysteine + [Enzyme]-cysteine <=> [Enzyme]-S-sulfanylcysteine. [Enzyme]-cysteine + L-Cysteine <=> [Enzyme]-S-sulfanylcysteine + L-Alanine (R07460, EC 2.8.1.7). Catalysed by cysteine desulfurase: AXE84_08615.
* Mercaptopyruvate <=> L-Cysteine. L-Cysteine + 2-Oxoglutarate <=> Mercaptopyruvate + Glutamate (R00896, EC 2.6.1.1). Catalysed by aspartate aminotransferase: AXE84_02305.
* Oxaloacetate <=> Phosphoenolpyruvate. Diphosphate + Oxaloacetate <=> Orthophosphate + Phosphoenolpyruvate + CO2 (R00346, EC 4.1.1.38). Catalysed by phosphoenolpyruvate carboxykinase (diphosphate): AXE84_04900.
* Phosphoenolpyruvate <=> Pyruvate. Nucleoside triphosphate + Pyruvate <=> NDP + Phosphoenolpyruvate (R02320, EC 2.7.1.40). Catalysed by pyruvate kinase: AXE84_11420.
* 2-Oxoglutarate <=> Succinyl-CoA. 2-Oxoglutarate + CoA + NAD+ <=> Succinyl-CoA + CO2 + NADH + H+ (R08549, EC 1.2.1.105). Catalysed by dihydrolipoyl dehydrogenase: AXE84_10455; multifunctional 2-oxoglutarate metabolism enzyme: kgd.
* D-Glutamate <=> D-Glutamine. D-Glutamine + H2O <=> D-Glutamate + Ammonia (R01579, EC 3.5.1.2). Catalysed by phosphoribosylformylglycinamidine synthase subunit PurQ / glutaminase: AXE84_03155.
* (S)-Methylmalonate semialdehyde <=> Propanoyl-CoA. (S)-Methylmalonate semialdehyde + CoA + NAD+ <=> Propanoyl-CoA + CO2 + NADH + H+ (R00935, EC 1.2.1.27). Catalysed by malonate-semialdehyde dehydrogenase (acetylating) / methylmalonate-semialdehyde dehydrogenase: AXE84_01640.
* (S)-Methylmalonate semialdehyde <=> L-3-Aminoisobutanoate. L-3-Aminoisobutanoate + 2-Oxoglutarate <=> (S)-Methylmalonate semialdehyde + L-Glutamate (R04188, EC 2.6.1.22). Catalysed by 4-aminobutyrate aminotransferase / (S)-3-amino-2-methylpropionate transaminase / 5-aminovalerate transaminase: AXE84_02550.
* Mandelonitrile <=> Prunasin. Prunasin + H2O <=> Mandelonitrile + D-Glucose (R02558, EC 3.2.1.21). Catalysed by beta-glucosidase: AXE84_01570.
* Prunasin <=> Amygdalin. Prunasin + D-Glucose <=> Amygdalin + H2O (R02985, EC 3.2.1.21). Catalysed by beta-glucosidase: AXE84_01570.
* Quercetin <=> Isoquercitrin. Isoquercitrin + H2O <=> Quercetin + beta-D-Glucose (R13065, EC 3.2.1.21). Catalysed by beta-glucosidase: AXE84_01570.
* Itaconate <=> Itaconyl-CoA. ATP + Itaconate + CoA <=> ADP + Orthophosphate + Itaconyl-CoA (R02404, EC 6.2.1.5). Catalysed by succinyl-CoA synthetase alpha subunit: AXE84_08465; succinyl-CoA synthetase beta subunit: AXE84_08460.
* 2-Deoxy-5-keto-D-gluconic acid 6-phosphate <=> 2-Deoxy-5-keto-D-gluconic acid. 2-Deoxy-5-keto-D-gluconic acid + ATP <=> 2-Deoxy-5-keto-D-gluconic acid 6-phosphate + ADP (R05661, EC 2.7.1.92). Catalysed by 5-dehydro-2-deoxygluconokinase: AXE84_01660.
* D-Fructose 6-phosphate <=> D-Fructose 1,6-bisphosphate. Diphosphate + D-Fructose 6-phosphate <=> Orthophosphate + D-Fructose 1,6-bisphosphate (R00764, EC 2.7.1.90). Catalysed by diphosphate-dependent phosphofructokinase: AXE84_11810; ATP-dependent phosphofructokinase / diphosphate-dependent phosphofructokinase: AXE84_11085.
* GTP <=> Guanosine 3'-diphosphate 5'-triphosphate. ATP + GTP <=> AMP + Guanosine 3'-diphosphate 5'-triphosphate (R00429, EC 2.7.6.5). Catalysed by GTP diphosphokinase / guanosine-3',5'-bis(diphosphate) 3'-diphosphatase: AXE84_10635; GTP pyrophosphokinase: AXE84_05665.
* Guanosine 3'-diphosphate 5'-triphosphate <=> Guanosine 3',5'-bis(diphosphate). Guanosine 3'-diphosphate 5'-triphosphate + H2O <=> Guanosine 3',5'-bis(diphosphate) + Orthophosphate (R03409, EC 3.6.1.11, 3.6.1.40). Catalysed by exopolyphosphatase / guanosine-5'-triphosphate,3'-diphosphate pyrophosphatase: AXE84_06550.
* Guanosine 3',5'-bis(diphosphate) <=> GDP. Guanosine 3',5'-bis(diphosphate) + H2O <=> GDP + Diphosphate (R00336, EC 3.1.7.2). Catalysed by GTP diphosphokinase / guanosine-3',5'-bis(diphosphate) 3'-diphosphatase: AXE84_10635.
* GDP <=> GTP. GTP + Pyruvate <=> GDP + Phosphoenolpyruvate (R00430, EC 2.7.1.40). Catalysed by pyruvate kinase: AXE84_11420.
* GTP <=> 3',5'-Cyclic GMP. GTP <=> 3',5'-Cyclic GMP + Diphosphate (R00434, EC 4.6.1.1). Catalysed by adenylate cyclase: AXE84_07590.
* Guanine <=> GMP. GMP + Diphosphate <=> Guanine + 5-Phospho-alpha-D-ribose 1-diphosphate (R01229, EC 2.4.2.8). Catalysed by hypoxanthine phosphoribosyltransferase: AXE84_02780.
* Xanthine <=> Xanthosine 5'-phosphate. Xanthosine 5'-phosphate + Diphosphate <=> Xanthine + 5-Phospho-alpha-D-ribose 1-diphosphate (R02142, EC 2.4.2.8). Catalysed by hypoxanthine phosphoribosyltransferase: AXE84_02780.
* Xanthosine 5'-phosphate <=> Xanthosine. Xanthosine 5'-phosphate + H2O <=> Xanthosine + Orthophosphate (R02719, EC 3.1.3.5). Catalysed by 5'-nucleotidase: AXE84_03095.
* Xanthosine <=> Xanthine. Xanthosine + Orthophosphate <=> Xanthine + alpha-D-Ribose 1-phosphate (R02297, EC 2.4.2.1). Catalysed by purine-nucleoside phosphorylase: AXE84_01065, AXE84_04130.
* dGTP <=> dGMP. dGTP + H2O <=> dGMP + Diphosphate (R01855, EC 3.6.1.-). Catalysed by XTP/dITP diphosphohydrolase: AXE84_00570.
* dGTP <=> Deoxyguanosine. dGTP + H2O <=> Deoxyguanosine + Triphosphate (R01856, EC 3.1.5.1). Catalysed by dGTPase: AXE84_10225.
* Deoxyguanosine <=> dGMP. dGMP + H2O <=> Deoxyguanosine + Orthophosphate (R01968, EC 3.1.3.5). Catalysed by 5'-nucleotidase: AXE84_03095.
* Deoxyguanosine <=> Guanine. Deoxyguanosine + Orthophosphate <=> Guanine + 2-Deoxy-D-ribose 1-phosphate (R01969, EC 2.4.2.1). Catalysed by purine-nucleoside phosphorylase: AXE84_01065, AXE84_04130.
* GTP <=> dGTP. GTP + Formate <=> dGTP + CO2 + H2O (R11633, EC 1.1.98.6). Catalysed by ribonucleoside-triphosphate reductase (formate): AXE84_05580.
* Dihydrofolate <=> Folate. Dihydrofolate + NAD+ <=> Folate + NADH + H+ (R02235, EC 1.5.1.3). Catalysed by dihydrofolate reductase: AXE84_01000.
* Folate <=> Tetrahydrofolate. Tetrahydrofolate + 2 NAD+ <=> Folate + 2 NADH + 2 H+ (R00937, EC 1.5.1.3). Catalysed by dihydrofolate reductase: AXE84_01000.
* Tetrahydrofolate <=> 10-Formyltetrahydrofolate. 10-Formyltetrahydrofolate + H2O <=> Formate + Tetrahydrofolate (R00944, EC 3.5.1.10). Catalysed by formyltetrahydrofolate deformylase: purU (AXE84_01415).
* Folinic acid <=> 5,10-Methenyltetrahydrofolate. ATP + Folinic acid + H+ <=> ADP + Orthophosphate + 5,10-Methenyltetrahydrofolate (R02301, EC 6.3.3.2). Catalysed by 5-formyltetrahydrofolate cyclo-ligase: AXE84_06200.
* Tetrahydrofolate <=> 10-Formyltetrahydrofolate. L-Methionyl-tRNA + 10-Formyltetrahydrofolate <=> Tetrahydrofolate + N-Formylmethionyl-tRNA (R03940, EC 2.1.2.9). Catalysed by methionyl-tRNA formyltransferase: AXE84_10940.
* Folate <=> Tetrahydrofolate. Tetrahydrofolate + 2 NADP+ <=> Folate + 2 NADPH + 2 H+ (R00940, EC 1.5.1.3). Catalysed by dihydrofolate reductase: AXE84_01000.
* Dihydrofolate <=> Folate. Dihydrofolate + NADP+ <=> Folate + NADPH + H+ (R02236, EC 1.5.1.3). Catalysed by dihydrofolate reductase: AXE84_01000.
* L-Methionine <=> Methanethiol. O-Acetyl-L-homoserine + Methanethiol <=> L-Methionine + Acetate (R00651, EC 2.5.1.49). Catalysed by O-acetylhomoserine (thiol)-lyase: AXE84_02810.
* Thiosulfate <=> Sulfite. Thiosulfate + Cyanide ion <=> Sulfite + Thiocyanate (R01931, EC 2.8.1.1). Catalysed by thiosulfate sulfurtransferase: AXE84_11785.
* Adenosine <=> Adenine. Adenosine + Orthophosphate <=> Adenine + alpha-D-Ribose 1-phosphate (R01561, EC 2.4.2.1). Catalysed by purine-nucleoside phosphorylase: AXE84_01065, AXE84_04130; purine-nucleoside/S-methyl-5'-thioadenosine phosphorylase / adenosine deaminase: AXE84_09635.
* AMP <=> Adenine. AMP + Diphosphate <=> Adenine + 5-Phospho-alpha-D-ribose 1-diphosphate (R00190, EC 2.4.2.7). Catalysed by adenine phosphoribosyltransferase: AXE84_10630.
* ATP <=> 3',5'-Cyclic AMP. ATP <=> 3',5'-Cyclic AMP + Diphosphate (R00089, EC 4.6.1.1). Catalysed by adenylate cyclase: AXE84_07590.
* dATP <=> dADP. dATP + Pyruvate <=> dADP + Phosphoenolpyruvate (R01138, EC 2.7.1.40). Catalysed by pyruvate kinase: AXE84_11420.
* dADP <=> dAMP. ATP + dAMP <=> ADP + dADP (R01547, EC 2.7.4.3). Catalysed by adenylate kinase: AXE84_02040.
* dAMP <=> Deoxyadenosine. dAMP + H2O <=> Deoxyadenosine + Orthophosphate (R02088, EC 3.1.3.5). Catalysed by 5'-nucleotidase: AXE84_03095.
* Deoxyadenosine <=> Deoxyinosine. Deoxyadenosine + H2O <=> Deoxyinosine + Ammonia (R02556, EC 3.5.4.4). Catalysed by adenosine deaminase: AXE84_02325.
* Deoxyadenosine <=> Adenine. Deoxyadenosine + Orthophosphate <=> Adenine + 2-Deoxy-D-ribose 1-phosphate (R02557, EC 2.4.2.1). Catalysed by purine-nucleoside phosphorylase: AXE84_01065, AXE84_04130.
* ATP <=> dATP. ATP + Formate <=> dATP + CO2 + H2O (R11634, EC 1.1.98.6). Catalysed by ribonucleoside-triphosphate reductase (formate): AXE84_05580.
* Methanesulfonic acid <=> Sulfite. Methanesulfonic acid + Reduced FMN + Oxygen <=> FMN + Sulfite + H2O + Formaldehyde (R10206, EC 1.14.14.34, 1.14.14.5). Catalysed by FMN reductase: AXE84_08365.
* 1-(5'-Phosphoribosyl)-5-amino-4-imidazolecarboxamide <=> 5-Amino-4-imidazolecarboxyamide. 1-(5'-Phosphoribosyl)-5-amino-4-imidazolecarboxamide + Diphosphate <=> 5-Amino-4-imidazolecarboxyamide + 5-Phospho-alpha-D-ribose 1-diphosphate (R04378, EC 2.4.2.7). Catalysed by adenine phosphoribosyltransferase: AXE84_10630.
* Hypoxanthine <=> Deoxyinosine. Deoxyinosine + Orthophosphate <=> Hypoxanthine + 2-Deoxy-D-ribose 1-phosphate (R02748, EC 2.4.2.1). Catalysed by purine-nucleoside phosphorylase: AXE84_01065, AXE84_04130.
* IMP <=> Hypoxanthine. IMP + Diphosphate <=> Hypoxanthine + 5-Phospho-alpha-D-ribose 1-diphosphate (R01132, EC 2.4.2.8). Catalysed by hypoxanthine phosphoribosyltransferase: AXE84_02780.
* Dimethylallyl diphosphate <=> tRNA containing 6-isopentenyladenosine. Dimethylallyl diphosphate + tRNA adenine <=> Diphosphate + tRNA containing 6-isopentenyladenosine (R01122, EC 2.5.1.75). Catalysed by tRNA dimethylallyltransferase: AXE84_00310.
* 2-Oxobutanoate <=> Propanoyl-CoA. 2-Oxobutanoate + CoA <=> Propanoyl-CoA + Formate (R06987, EC 2.3.1.54). Catalysed by formate C-acetyltransferase: AXE84_10485.
* D-Fructose <=> D-Fructose 6-phosphate. ATP + D-Fructose <=> ADP + D-Fructose 6-phosphate (R00760, EC 2.7.1.4). Catalysed by fructokinase: AXE84_02930.
* D-Fructose 1-phosphate <=> Glycerone phosphate. D-Fructose 1-phosphate <=> Glycerone phosphate + D-Glyceraldehyde (R02568, EC 4.1.2.13). Catalysed by fructose-bisphosphate aldolase, class II: AXE84_03280.
* D-Fructose 1-phosphate <=> D-Fructose 1,6-bisphosphate. ATP + D-Fructose 1-phosphate <=> ADP + D-Fructose 1,6-bisphosphate (R13203, EC 2.7.1.56). Catalysed by 1-phosphofructokinase: AXE84_03085.
* D-Mannose <=> D-Mannose 6-phosphate. Protein N(pi)-phospho-L-histidine + D-Mannose <=> Protein histidine + D-Mannose 6-phosphate (R02630, EC 2.7.1.191). Catalysed by mannose PTS system EIIA component: AXE84_05890; mannose PTS system EIIAB component: AXE84_05895; mannose PTS system EIIC component: AXE84_05900; mannose PTS system EIID component: AXE84_05905.
* D-Fructose <=> D-Fructose 1-phosphate. Protein N(pi)-phospho-L-histidine + D-Fructose <=> Protein histidine + D-Fructose 1-phosphate (R03232, EC 2.7.1.202). Catalysed by fructose PTS system EIIBC or EIIC component: AXE84_03080.
* alpha-D-Glucose <=> beta-D-Glucose (R01602, EC 5.1.3.3). Catalysed by aldose 1-epimerase: AXE84_01680.
* beta-D-Glucose <=> beta-D-Glucose 6-phosphate. ATP + beta-D-Glucose <=> ADP + beta-D-Glucose 6-phosphate (R01600, EC 2.7.1.2). Catalysed by glucokinase: AXE84_00015, AXE84_00645, AXE84_05260.
* beta-D-Glucose <=> beta-D-Glucose 6-phosphate. Polyphosphate + beta-D-Glucose <=> Polyphosphate + beta-D-Glucose 6-phosphate (R02187, EC 2.7.1.63). Catalysed by polyphosphate glucokinase: AXE84_01990, AXE84_06250.
* alpha-D-Glucose <=> Dextrin. Dextrin + H2O <=> D-Glucose + Dextrin (R01791, EC 3.2.1.10). Catalysed by oligo-1,6-glucosidase: AXE84_08430.
* alpha-D-Glucose 6-phosphate <=> alpha-D-Glucose. Protein N(pi)-phospho-L-histidine + D-Glucose <=> Protein histidine + alpha-D-Glucose 6-phosphate (R02738, EC 2.7.1.199). Catalysed by sugar PTS system EIIA component: AXE84_08790.
* CTP <=> CMP. CTP + H2O <=> CMP + Diphosphate (R00515, EC 3.6.1.-). Catalysed by nucleoside triphosphate pyrophosphatase: AXE84_07580.
* CMP <=> Cytidine. CMP + H2O <=> Cytidine + Orthophosphate (R00511, EC 3.1.3.5). Catalysed by 5'-nucleotidase: AXE84_03095.
* Cytidine <=> Uridine. Cytidine + H2O <=> Uridine + Ammonia (R01878, EC 3.5.4.5). Catalysed by cytidine deaminase: AXE84_01215, AXE84_11415.
* dCTP <=> dUTP. dCTP + H2O <=> dUTP + Ammonia (R02325, EC 3.5.4.13). Catalysed by dCTP deaminase: AXE84_03325.
* dUDP <=> dUMP. ATP + dUMP <=> ADP + dUDP (R02098, EC 2.7.4.9). Catalysed by dTMP kinase: AXE84_03590.
* dUTP <=> UTP. UTP + Formate <=> dUTP + CO2 + H2O (R11635, EC 1.1.98.6). Catalysed by ribonucleoside-triphosphate reductase (formate): AXE84_05580.
* CTP <=> dCTP. CTP + Formate <=> dCTP + CO2 + H2O (R11636, EC 1.1.98.6). Catalysed by ribonucleoside-triphosphate reductase (formate): AXE84_05580.
* L-Serine <=> Dehydroalanine. L-Serine <=> Dehydroalanine + H2O (R00590, EC 4.3.1.17). Catalysed by L-serine dehydratase: AXE84_04815.
* L-Serine <=> 5,10-Methylenetetrahydromethanopterin. L-Serine + 5,6,7,8-Tetrahydromethanopterin <=> 5,10-Methylenetetrahydromethanopterin + Glycine + H2O (R09099, EC 2.1.2.1). Catalysed by glycine hydroxymethyltransferase: AXE84_01315.
* Chitobiose <=> N-Acetyl-D-glucosamine. Chitobiose + H2O <=> 2 N-Acetyl-D-glucosamine (R00022, EC 3.2.1.52). Catalysed by beta-N-acetylhexosaminidase: AXE84_02985.
* Uroporphyrinogen I <=> Coproporphyrinogen I. Uroporphyrinogen I <=> Coproporphyrinogen I + 4 CO2 (R04972, EC 4.1.1.37). Catalysed by uroporphyrinogen decarboxylase: AXE84_03955.
* Hydroxyproline <=> L-1-Pyrroline-3-hydroxy-5-carboxylate. Hydroxyproline + NAD+ <=> L-1-Pyrroline-3-hydroxy-5-carboxylate + NADH + H+ (R03291, EC 1.5.1.2). Catalysed by pyrroline-5-carboxylate reductase: AXE84_09045.
* Hydroxyproline <=> L-1-Pyrroline-3-hydroxy-5-carboxylate. Hydroxyproline + NADP+ <=> L-1-Pyrroline-3-hydroxy-5-carboxylate + NADPH + H+ (R03293, EC 1.5.1.2). Catalysed by pyrroline-5-carboxylate reductase: AXE84_09045.
* alpha-D-Ribose 1-phosphate <=> D-Ribose 5-phosphate (R01057, EC 5.4.2.2). Catalysed by phosphoglucomutase: AXE84_04355.
* UMP <=> UTP. UTP + H2O <=> UMP + Diphosphate (R00662, EC 3.6.1.-). Catalysed by nucleoside triphosphate pyrophosphatase: AXE84_07580.
* UMP <=> Uridine. UMP + H2O <=> Uridine + Orthophosphate (R00963, EC 3.1.3.5). Catalysed by 5'-nucleotidase: AXE84_03095.
* UMP <=> Uracil. UMP + Diphosphate <=> Uracil + 5-Phospho-alpha-D-ribose 1-diphosphate (R00966, EC 2.4.2.9). Catalysed by uracil phosphoribosyltransferase: AXE84_04180; pyrimidine operon attenuation protein / uracil phosphoribosyltransferase: AXE84_10840.
* Thiamin diphosphate <=> Thiamin monophosphate. Thiamin diphosphate + H2O <=> Thiamin monophosphate + Orthophosphate (R00615, EC 3.6.1.-). Catalysed by ribosome biogenesis GTPase / thiamine phosphate phosphatase: AXE84_08250.
* Thiamin diphosphate <=> Thiamin triphosphate. Thiamin diphosphate + ADP <=> Thiamin triphosphate + AMP (R11319, EC 2.7.4.3). Catalysed by adenylate kinase: AXE84_02040.
* Inositol 1-phosphate <=> myo-Inositol. Inositol 1-phosphate + H2O <=> myo-Inositol + Orthophosphate (R01185, EC 3.1.3.25). Catalysed by myo-inositol-1(or 4)-monophosphatase: AXE84_05290, AXE84_10310.
* myo-Inositol <=> 2,4,6/3,5-Pentahydroxycyclohexanone. myo-Inositol + NAD+ <=> 2,4,6/3,5-Pentahydroxycyclohexanone + NADH + H+ (R01183, EC 1.1.1.18). Catalysed by myo-inositol 2-dehydrogenase / D-chiro-inositol 1-dehydrogenase: AXE84_01675.
* 2,4,6/3,5-Pentahydroxycyclohexanone <=> 3D-3,5/4-Trihydroxycyclohexane-1,2-dione. 2,4,6/3,5-Pentahydroxycyclohexanone <=> 3D-3,5/4-Trihydroxycyclohexane-1,2-dione + H2O (R02782, EC 4.2.1.44). Catalysed by inosose dehydratase: AXE84_01700.
* 3D-3,5/4-Trihydroxycyclohexane-1,2-dione <=> 5-Deoxy-D-glucuronate. 3D-3,5/4-Trihydroxycyclohexane-1,2-dione + H2O <=> 5-Deoxy-D-glucuronate (R08603, EC 3.7.1.22). Catalysed by 3D-(3,5/4)-trihydroxycyclohexane-1,2-dione acylhydrolase (decyclizing): AXE84_01645.
* 5-Deoxy-D-glucuronate <=> 2-Deoxy-5-keto-D-gluconic acid (R08503, EC 5.3.1.30). Catalysed by 5-deoxy-glucuronate isomerase: AXE84_01650.
* 1-Phosphatidyl-D-myo-inositol <=> Phosphatidyl-myo-inositol monomannoside. GDP-D-mannose + 1-Phosphatidyl-D-myo-inositol <=> GDP + Phosphatidyl-myo-inositol monomannoside (R12038, EC 2.4.1.345). Catalysed by phosphatidyl-myo-inositol alpha-mannosyltransferase: AXE84_10565.
* Menaquinone <=> Menaquinol. Menaquinone + H+ + NADH <=> Menaquinol + NAD+ (R02964, EC 1.6.5.2). Catalysed by NAD(P)H dehydrogenase (quinone): AXE84_04300.
* 2-Polyprenyl-6-methoxy-1,4-benzoquinone <=> 2-Polyprenyl-3-methyl-6-methoxy-1,4-benzoquinone. 2-Polyprenyl-6-methoxy-1,4-benzoquinone + S-Adenosyl-L-methionine <=> 2-Polyprenyl-3-methyl-6-methoxy-1,4-benzoquinone + S-Adenosyl-L-homocysteine (R08774). Catalysed by demethylmenaquinone methyltransferase / 2-methoxy-6-polyprenyl-1,4-benzoquinol methylase: AXE84_07405.
* Links Ubiquinol and Ubiquinone. 2 Ubiquinol + Oxygen + 4 H+ <=> 2 Ubiquinone + 2 H2O + 4 H+ (R11325, EC 7.1.1.7). Catalysed by cytochrome bd ubiquinol oxidase subunit I: AXE84_00105; cytochrome bd ubiquinol oxidase subunit II: AXE84_00110.
* L-Homocysteine <=> L-Methionine. S-Methyl-L-methionine + L-Homocysteine <=> 2 L-Methionine (R11063, EC 2.1.1.10). Catalysed by homocysteine S-methyltransferase: AXE84_00505.
* meso-2,6-Diaminoheptanedioate <=> UDP-N-acetylmuramoyl-L-alanyl-gamma-D-glutamyl-meso-2,6-diaminopimelate. ATP + UDP-N-acetylmuramoyl-L-alanyl-D-glutamate + meso-2,6-Diaminoheptanedioate <=> ADP + Orthophosphate + UDP-N-acetylmuramoyl-L-alanyl-gamma-D-glutamyl-meso-2,6-diaminopimelate (R02788, EC 6.3.2.13). Catalysed by UDP-N-acetylmuramoyl-L-alanyl-D-glutamate--2,6-diaminopimelate ligase: AXE84_09590.
* UDP-N-acetylmuramoyl-L-alanyl-gamma-D-glutamyl-meso-2,6-diaminopimelate <=> UDP-N-acetylmuramoyl-L-alanyl-D-glutamyl-6-carboxy-L-lysyl-D-alanyl-D-alanine. ATP + UDP-N-acetylmuramoyl-L-alanyl-gamma-D-glutamyl-meso-2,6-diaminopimelate + D-Alanyl-D-alanine <=> ADP + Orthophosphate + UDP-N-acetylmuramoyl-L-alanyl-D-glutamyl-6-carboxy-L-lysyl-D-alanyl-D-alanine (R04617, EC 6.3.2.10). Catalysed by UDP-N-acetylmuramoyl-tripeptide--D-alanyl-D-alanine ligase: AXE84_09595.
* UDP-N-acetylmuramoyl-L-alanyl-D-glutamyl-6-carboxy-L-lysyl-D-alanyl-D-alanine <=> Undecaprenyl-diphospho-N-acetylmuramoyl-L-alanyl-D-glutamyl-meso-2,6-diaminopimeloyl-D-alanyl-D-alanine. UDP-N-acetylmuramoyl-L-alanyl-D-glutamyl-6-carboxy-L-lysyl-D-alanyl-D-alanine + di-trans,poly-cis-Undecaprenyl phosphate <=> UMP + Undecaprenyl-diphospho-N-acetylmuramoyl-L-alanyl-D-glutamyl-meso-2,6-diaminopimeloyl-D-alanyl-D-alanine (R05630, EC 2.7.8.13). Catalysed by phospho-N-acetylmuramoyl-pentapeptide-transferase: AXE84_09600.

This pathway is Metabolic pathways - Actinomyces oris.
KEGG pathway aos01100
